target_model_Cluster23_nrps (kaist-sbml/gem): Membrane Lipid Metabolism
Organism: an organism or community that the file does not name
45 reactions and 54 genes.

1. acetyl-CoA acyltransferase (hexadecanoyl-CoA) (r) (ACACT8r)
   3-Oxooctadecanoyl-CoA + Coenzyme A <-> Acetyl-CoA + Palmitoyl-CoA (n-C16:0CoA)  (cytoplasm)
   Genes: SAP1_RS08925 or SAP1_RS30200 or SAP1_RS18210 or SAP1_RS11745 or SAP1_RS36190 or SAP1_RS08535 or SAP1_RS14895 or SAP1_RS07410 or SAP1_RS31995 or SAP1_RS30200 or SAP1_RS36190 or SAP1_RS08535 or SAP1_RS14895 or SAP1_RS07410 or SAP1_RS31995

2. acetyl-CoA C-acetyltransferase (ACACT1r), EC 2.3.1.9
   2 Acetyl-CoA <-> Acetoacetyl-CoA + Coenzyme A  (cytoplasm)
   Genes: SAP1_RS08925 or SAP1_RS30200 or SAP1_RS18210 or SAP1_RS11745 or SAP1_RS36190 or SAP1_RS08535 or SAP1_RS14895 or SAP1_RS07410 or SAP1_RS31995 or SAP1_RS08925 or SAP1_RS30200 or SAP1_RS18210 or SAP1_RS11745 or SAP1_RS36190 or SAP1_RS08535 or SAP1_RS14895 or SAP1_RS07410 or SAP1_RS31995 or SAP1_RS08925 or SAP1_RS30200 or SAP1_RS18210 or SAP1_RS11745 or SAP1_RS36190 or SAP1_RS08535 or SAP1_RS14895 or SAP1_RS07410 or SAP1_RS31995

3. 3-hydroxyacyl-CoA dehydrogenase (acetoacetyl-CoA) (HACD1), EC 1.1.1.35
   Acetoacetyl-CoA + Nicotinamide adenine dinucleotide - reduced + H+ <-> (S)-3-Hydroxybutanoyl-CoA + Nicotinamide adenine dinucleotide  (cytoplasm)
   Genes: SAP1_RS08920 or SAP1_RS22615 or SAP1_RS34750 or SAP1_RS11750 or SAP1_RS10095 or SAP1_RS14965

4. acetyl-CoA C-acyltransferase (butanoyl-CoA) (r) (ACACT2r), EC 2.3.1.16, 2.3.1.9
   Butanoyl-CoA + Acetyl-CoA <-> Coenzyme A + 3-Oxohexanoyl-CoA  (cytoplasm)
   Genes: SAP1_RS08925 or SAP1_RS30200 or SAP1_RS18210 or SAP1_RS11745 or SAP1_RS36190 or SAP1_RS08535 or SAP1_RS14895 or SAP1_RS07410 or SAP1_RS31995 or SAP1_RS30200 or SAP1_RS36190 or SAP1_RS08535 or SAP1_RS14895 or SAP1_RS07410 or SAP1_RS31995

5. 3-hydroxyacyl-CoA dehydrogenase (3-oxohexanoyl-CoA) (HACD2), EC 1.1.1.211, 1.1.1.35
   3-Oxohexanoyl-CoA + Nicotinamide adenine dinucleotide - reduced + H+ <-> (S)-3-Hydroxyhexanoyl-CoA + Nicotinamide adenine dinucleotide  (cytoplasm)
   Genes: SAP1_RS08920 or SAP1_RS22615 or SAP1_RS34750 or SAP1_RS11750 or SAP1_RS10095 or SAP1_RS14965

6. 3-hydroxyacyl-CoA dehydratase (3-hydroxyhexanoyl-CoA) (ECOAH2), EC 4.2.1.17, 4.2.1.74
   (S)-3-Hydroxyhexanoyl-CoA <-> trans-Hex-2-enoyl-CoA + H2O  (cytoplasm)
   Genes: SAP1_RS08920 or SAP1_RS22615 or SAP1_RS34750 or SAP1_RS11750 or SAP1_RS10095 or SAP1_RS14965

7. acyl-CoA dehydrogenase (hexanoyl-CoA) (ACOAD2f), EC 1.3.99.3
   Hexanoyl-CoA (n-C6:0CoA) + Flavin adenine dinucleotide oxidized <-> trans-Hex-2-enoyl-CoA + Flavin adenine dinucleotide reduced  (cytoplasm)
   Genes: SAP1_RS10125 or SAP1_RS34075 or SAP1_RS07395 or SAP1_RS34005 or SAP1_RS35640 or SAP1_RS10125 or SAP1_RS20045 or SAP1_RS04105 or SAP1_RS06840 or SAP1_RS13430 or SAP1_RS27290 or SAP1_RS07235 or SAP1_RS33720 or SAP1_RS27315 or SAP1_RS34005 or SAP1_RS36710 or SAP1_RS25995

8. acetyl-CoA C-acyltransferase (hexanoyl-CoA) (r) (ACACT3r), EC 2.3.1.9
   Hexanoyl-CoA (n-C6:0CoA) + Acetyl-CoA <-> 3-Oxooctanoyl-CoA + Coenzyme A  (cytoplasm)
   Genes: SAP1_RS08925 or SAP1_RS30200 or SAP1_RS18210 or SAP1_RS11745 or SAP1_RS36190 or SAP1_RS08535 or SAP1_RS14895 or SAP1_RS07410 or SAP1_RS31995 or SAP1_RS30200 or SAP1_RS36190 or SAP1_RS08535 or SAP1_RS14895 or SAP1_RS07410 or SAP1_RS31995

9. 3-hydroxyacyl-CoA dehydrogenase (3-oxooctanoyl-CoA) (HACD3), EC 1.1.1.211, 1.1.1.35
   3-Oxooctanoyl-CoA + H+ + Nicotinamide adenine dinucleotide - reduced <-> Nicotinamide adenine dinucleotide + (S)-3-Hydroxyoctanoyl-CoA  (cytoplasm)
   Genes: SAP1_RS08920 or SAP1_RS22615 or SAP1_RS34750 or SAP1_RS11750 or SAP1_RS10095 or SAP1_RS14965

10. 3-hydroxyacyl-CoA dehydratase (3-hydroxyoctanoyl-CoA) (ECOAH3), EC 4.2.1.17, 4.2.1.74
   (S)-3-Hydroxyoctanoyl-CoA <-> H2O + trans-Oct-2-enoyl-CoA  (cytoplasm)
   Genes: SAP1_RS08920 or SAP1_RS22615 or SAP1_RS34750 or SAP1_RS11750 or SAP1_RS10095 or SAP1_RS14965

11. acyl-CoA dehydrogenase (octanoyl-CoA) (ACOAD3f), EC 1.3.3.6, 1.3.8.7, 1.3.8.8
   Flavin adenine dinucleotide oxidized + Octanoyl-CoA (n-C8:0CoA) <-> trans-Oct-2-enoyl-CoA + Flavin adenine dinucleotide reduced  (cytoplasm)
   Genes: SAP1_RS10125 or SAP1_RS34075 or SAP1_RS07395 or SAP1_RS34005 or SAP1_RS35640 or SAP1_RS10125 or SAP1_RS20045 or SAP1_RS04105 or SAP1_RS06840 or SAP1_RS13430 or SAP1_RS27290 or SAP1_RS07235 or SAP1_RS33720 or SAP1_RS27315 or SAP1_RS34005 or SAP1_RS36710 or SAP1_RS25995

12. acetyl-CoA C-acyltransferase (octanoyl-CoA) (r) (ACACT4r), EC 2.3.1.16, 2.3.1.9
   Octanoyl-CoA (n-C8:0CoA) + Acetyl-CoA <-> 3-Oxodecanoyl-CoA + Coenzyme A  (cytoplasm)
   Genes: SAP1_RS08925 or SAP1_RS30200 or SAP1_RS18210 or SAP1_RS11745 or SAP1_RS36190 or SAP1_RS08535 or SAP1_RS14895 or SAP1_RS07410 or SAP1_RS31995 or SAP1_RS30200 or SAP1_RS36190 or SAP1_RS08535 or SAP1_RS14895 or SAP1_RS07410 or SAP1_RS31995

13. 3-hydroxyacyl-CoA dehydrogenase (3-oxodecanoyl-CoA) (HACD4), EC 1.1.1.211, 1.1.1.35
   3-Oxodecanoyl-CoA + H+ + Nicotinamide adenine dinucleotide - reduced <-> Nicotinamide adenine dinucleotide + (S)-3-Hydroxydecanoyl-CoA  (cytoplasm)
   Genes: SAP1_RS08920 or SAP1_RS22615 or SAP1_RS34750 or SAP1_RS11750 or SAP1_RS10095 or SAP1_RS14965

14. 3-hydroxyacyl-CoA dehydratase (3-hydroxydecanoyl-CoA) (ECOAH4), EC 4.2.1.17, 4.2.1.74
   (S)-3-Hydroxydecanoyl-CoA <-> H2O + trans-Dec-2-enoyl-CoA  (cytoplasm)
   Genes: SAP1_RS08920 or SAP1_RS22615 or SAP1_RS34750 or SAP1_RS11750 or SAP1_RS10095 or SAP1_RS14965

15. acyl-CoA dehydrogenase (decanoyl-CoA) (ACOAD4f), EC 1.3.99.3
   Flavin adenine dinucleotide oxidized + Decanoyl-CoA (n-C10:0CoA) <-> trans-Dec-2-enoyl-CoA + Flavin adenine dinucleotide reduced  (cytoplasm)
   Genes: SAP1_RS10125 or SAP1_RS34075 or SAP1_RS07395 or SAP1_RS34005 or SAP1_RS35640 or SAP1_RS10125 or SAP1_RS20045 or SAP1_RS04105 or SAP1_RS06840 or SAP1_RS13430 or SAP1_RS27290 or SAP1_RS07235 or SAP1_RS33720 or SAP1_RS27315 or SAP1_RS34005 or SAP1_RS36710 or SAP1_RS25995

16. acetyl-CoA C-acyltransferase (decanoyl-CoA) (r) (ACACT5r), EC 2.3.1.9
   Acetyl-CoA + Decanoyl-CoA (n-C10:0CoA) <-> 3-Oxododecanoyl-CoA + Coenzyme A  (cytoplasm)
   Genes: SAP1_RS08925 or SAP1_RS30200 or SAP1_RS18210 or SAP1_RS11745 or SAP1_RS36190 or SAP1_RS08535 or SAP1_RS14895 or SAP1_RS07410 or SAP1_RS31995 or SAP1_RS30200 or SAP1_RS36190 or SAP1_RS08535 or SAP1_RS14895 or SAP1_RS07410 or SAP1_RS31995

17. 3-hydroxyacyl-CoA dehydrogenase (3-oxododecanoyl-CoA) (HACD5), EC 1.1.1.211, 1.1.1.35
   H+ + Nicotinamide adenine dinucleotide - reduced + 3-Oxododecanoyl-CoA <-> Nicotinamide adenine dinucleotide + (S)-3-Hydroxydodecanoyl-CoA  (cytoplasm)
   Genes: SAP1_RS08920 or SAP1_RS22615 or SAP1_RS34750 or SAP1_RS11750 or SAP1_RS10095 or SAP1_RS14965

18. 3-hydroxyacyl-CoA dehydratase (3-hydroxydodecanoyl-CoA) (ECOAH5), EC 4.2.1.17, 4.2.1.74
   (S)-3-Hydroxydodecanoyl-CoA <-> trans-Dodec-2-enoyl-CoA + H2O  (cytoplasm)
   Genes: SAP1_RS08920 or SAP1_RS22615 or SAP1_RS34750 or SAP1_RS11750 or SAP1_RS10095 or SAP1_RS14965

19. acyl-CoA dehydrogenase (dodecanoyl-CoA) (ACOAD5f), EC 1.3.3.6, 1.3.8.7, 1.3.8.8
   Flavin adenine dinucleotide oxidized + Dodecanoyl-CoA (n-C12:0CoA) <-> trans-Dodec-2-enoyl-CoA + Flavin adenine dinucleotide reduced  (cytoplasm)
   Genes: SAP1_RS10125 or SAP1_RS34075 or SAP1_RS07395 or SAP1_RS34005 or SAP1_RS35640 or SAP1_RS10125 or SAP1_RS20045 or SAP1_RS04105 or SAP1_RS06840 or SAP1_RS13430 or SAP1_RS27290 or SAP1_RS07235 or SAP1_RS33720 or SAP1_RS27315 or SAP1_RS34005 or SAP1_RS36710 or SAP1_RS25995

20. acetyl-CoA C-acyltransferase (dodecanoyl-CoA) (r) (ACACT6r), EC 2.3.1.16, 2.3.1.9
   Acetyl-CoA + Dodecanoyl-CoA (n-C12:0CoA) <-> Coenzyme A + 3-Oxotetradecanoyl-CoA  (cytoplasm)
   Genes: SAP1_RS08925 or SAP1_RS30200 or SAP1_RS18210 or SAP1_RS11745 or SAP1_RS36190 or SAP1_RS08535 or SAP1_RS14895 or SAP1_RS07410 or SAP1_RS31995 or SAP1_RS30200 or SAP1_RS36190 or SAP1_RS08535 or SAP1_RS14895 or SAP1_RS07410 or SAP1_RS31995

21. 3-hydroxyacyl-CoA dehydrogenase (3-oxotetradecanoyl-CoA) (HACD6), EC 1.1.1.211, 1.1.1.35
   Nicotinamide adenine dinucleotide - reduced + 3-Oxotetradecanoyl-CoA + H+ <-> (S)-3-Hydroxytetradecanoyl-CoA + Nicotinamide adenine dinucleotide  (cytoplasm)
   Genes: SAP1_RS08920 or SAP1_RS22615 or SAP1_RS34750 or SAP1_RS11750 or SAP1_RS10095 or SAP1_RS14965

22. 3-hydroxyacyl-CoA dehydratase (3-hydroxytetradecanoyl-CoA) (ECOAH6), EC 4.2.1.17, 4.2.1.74
   (S)-3-Hydroxytetradecanoyl-CoA <-> trans-Tetradec-2-enoyl-CoA + H2O  (cytoplasm)
   Genes: SAP1_RS08920 or SAP1_RS22615 or SAP1_RS34750 or SAP1_RS11750 or SAP1_RS10095 or SAP1_RS14965

23. acyl-CoA dehydrogenase (tetradecanoyl-CoA) (ACOAD6f), EC 1.3.3.6, 1.3.8.7, 1.3.8.8
   Tetradecanoyl-CoA (n-C14:0CoA) + Flavin adenine dinucleotide oxidized <-> trans-Tetradec-2-enoyl-CoA + Flavin adenine dinucleotide reduced  (cytoplasm)
   Genes: SAP1_RS10125 or SAP1_RS34075 or SAP1_RS07395 or SAP1_RS34005 or SAP1_RS35640 or SAP1_RS10125 or SAP1_RS20045 or SAP1_RS04105 or SAP1_RS06840 or SAP1_RS13430 or SAP1_RS27290 or SAP1_RS07235 or SAP1_RS33720 or SAP1_RS27315 or SAP1_RS34005 or SAP1_RS36710 or SAP1_RS25995

24. 3-cis-2-trans-enoyl-CoA isomerase (CTECOAI6), EC 5.3.3.8
   Tetradecenoyl-CoA (n-C14:1CoA) <-> trans-Tetradec-2-enoyl-CoA  (cytoplasm)
   Genes: SAP1_RS08920 or SAP1_RS22615 or SAP1_RS34750 or SAP1_RS11750 or SAP1_RS10095 or SAP1_RS14965

25. acetyl-CoA C-acyltransferase (tetradecanoyl-CoA) (r) (ACACT7r), EC 2.3.1.155, 2.3.1.16, 2.3.1.9
   Acetyl-CoA + Tetradecanoyl-CoA (n-C14:0CoA) <-> 3-Oxohexadecanoyl-CoA + Coenzyme A  (cytoplasm)
   Genes: SAP1_RS08925 or SAP1_RS30200 or SAP1_RS18210 or SAP1_RS11745 or SAP1_RS36190 or SAP1_RS08535 or SAP1_RS14895 or SAP1_RS07410 or SAP1_RS31995 or SAP1_RS30200 or SAP1_RS36190 or SAP1_RS08535 or SAP1_RS14895 or SAP1_RS07410 or SAP1_RS31995

26. 3-hydroxyacyl-CoA dehydrogenase (3-oxohexadecanoyl-CoA) (HACD7), EC 1.1.1.211, 1.1.1.35
   3-Oxohexadecanoyl-CoA + H+ + Nicotinamide adenine dinucleotide - reduced <-> Nicotinamide adenine dinucleotide + (S)-3-Hydroxyhexadecanoyl-CoA  (cytoplasm)
   Genes: SAP1_RS08920 or SAP1_RS22615 or SAP1_RS34750 or SAP1_RS11750 or SAP1_RS10095 or SAP1_RS14965

27. 3-hydroxyacyl-CoA dehydratase (3-hydroxyhexadecanoyl-CoA) (ECOAH7), EC 4.2.1.17, 4.2.1.74
   (S)-3-Hydroxyhexadecanoyl-CoA <-> H2O + trans-Hexadec-2-enoyl-CoA  (cytoplasm)
   Genes: SAP1_RS08920 or SAP1_RS22615 or SAP1_RS34750 or SAP1_RS11750 or SAP1_RS10095 or SAP1_RS14965

28. acyl-CoA dehydrogenase (hexadecanoyl-CoA) (ACOAD7f), EC 1.3.3.6, 1.3.8.7, 1.3.8.8
   Flavin adenine dinucleotide oxidized + Palmitoyl-CoA (n-C16:0CoA) <-> Flavin adenine dinucleotide reduced + trans-Hexadec-2-enoyl-CoA  (cytoplasm)
   Genes: SAP1_RS10125 or SAP1_RS34075 or SAP1_RS07395 or SAP1_RS34005 or SAP1_RS35640 or SAP1_RS10125 or SAP1_RS20045 or SAP1_RS04105 or SAP1_RS06840 or SAP1_RS13430 or SAP1_RS27290 or SAP1_RS07235 or SAP1_RS33720 or SAP1_RS27315 or SAP1_RS34005 or SAP1_RS36710 or SAP1_RS25995

29. 3-cis-2-trans-enoyl-CoA isomerase (CTECOAI7), EC 5.3.3.8
   Hexadecenoyl-CoA (n-C16:1CoA) <-> trans-Hexadec-2-enoyl-CoA  (cytoplasm)
   Genes: SAP1_RS08920 or SAP1_RS22615 or SAP1_RS34750 or SAP1_RS11750 or SAP1_RS10095 or SAP1_RS14965

30. acetyl-CoA carboxylase (ACCOAC), EC 6.4.1.2
   ATP + Acetyl-CoA + Bicarbonate -> H+ + Phosphate + Malonyl-CoA + ADP  (cytoplasm)
   Genes: SAP1_RS29600 or SAP1_RS20050 or SAP1_RS34505 or SAP1_RS17330 or SAP1_RS27300

31. Malonyl-CoA-ACP transacylase (MCOATA), EC 2.3.1.-, 2.3.1.0, 2.3.1.39
   Malonyl-CoA + acyl carrier protein <-> Coenzyme A + Malonyl-[acyl-carrier protein]  (cytoplasm)
   Genes: (SAP1_RS29920 and SAP1_RS29910) or SCO0549 or SCO1267 or SCO1272

32. beta-ketoacyl-ACP synthase (KAS14), EC 2.3.1.-, 2.3.1.179, 2.3.1.180
   H+ + Acetyl-ACP + Malonyl-[acyl-carrier protein] -> Acetoacetyl-ACP + acyl carrier protein + CO2  (cytoplasm)
   Genes: SAP1_RS14805 or SAP1_RS12450 or SAP1_RS29905 or SAP1_RS18985 or SAP1_RS15360 or SAP1_RS12025 or SAP1_RS14805 or SAP1_RS14810 or SAP1_RS18960 or SAP1_RS12450 or SAP1_RS29905 or SAP1_RS18985 or SAP1_RS12445 or SAP1_RS15360 or SAP1_RS12025 or SAP1_RS00960

33. 2-Methyl-butanoyl-CoA-ACP transacylase (2MBCOATA)
   2-Methylbutanoyl-CoA + acyl carrier protein <-> Coenzyme A + Ante-isovaleryl-ACP (ante-iso-C5:0ACP)  (cytoplasm)
   Genes: SAP1_RS29915 or SAP1_RS09690 or SAP1_RS12015 or SAP1_RS03555 or (SAP1_RS29910 and SAP1_RS29915 and SAP1_RS09690 and SAP1_RS12015 and SAP1_RS03555) or SCO0549 or SCO1267 or SCO1272

34. Acetyl-CoA ACP transacylase (ACOATA), EC 2.3.1.-, 2.3.1.179, 2.3.1.180
   Acetyl-CoA + acyl carrier protein <-> Acetyl-ACP + Coenzyme A  (cytoplasm)
   Genes: SAP1_RS29915 or SAP1_RS09690 or SAP1_RS12015 or SAP1_RS03555 or (SAP1_RS29910 and SAP1_RS29915 and SAP1_RS09690 and SAP1_RS12015 and SAP1_RS03555) or SCO0549 or SCO1267 or SCO1272

35. Butyryl-CoA-ACP transacylase (BCOATA)
   Butanoyl-CoA + acyl carrier protein <-> Coenzyme A + Butyryl-ACP (n-C4:0ACP)  (cytoplasm)
   Genes: SAP1_RS29915 or SAP1_RS09690 or SAP1_RS12015 or SAP1_RS03555 or (SAP1_RS29910 and SAP1_RS29915 and SAP1_RS09690 and SAP1_RS12015 and SAP1_RS03555) or SCO0549 or SCO1267 or SCO1272

36. Isobutiryl-CoA-ACP transacylase (IBCOATA)
   acyl carrier protein + Isobutyryl-CoA <-> Isobutyryl-ACP (iso-C4:0ACP) + Coenzyme A  (cytoplasm)
   Genes: SAP1_RS29915 or SAP1_RS09690 or SAP1_RS12015 or SAP1_RS03555 or (SAP1_RS29910 and SAP1_RS29915 and SAP1_RS09690 and SAP1_RS12015 and SAP1_RS03555) or SCO0549 or SCO1267 or SCO1272

37. Isovaleryl-CoA-ACP transacylase (IVCOATA)
   acyl carrier protein + Isovaleryl-CoA <-> Isovaleryl-ACP (iso-C5:0ACP) + Coenzyme A  (cytoplasm)
   Genes: SAP1_RS29915 or SAP1_RS09690 or SAP1_RS12015 or SAP1_RS03555 or (SAP1_RS29910 and SAP1_RS29915 and SAP1_RS09690 and SAP1_RS12015 and SAP1_RS03555) or SCO0549 or SCO1267 or SCO1272

38. Propionyl-CoA-ACP transacylase (PCOATA)
   Propanoyl-CoA + acyl carrier protein <-> Propionyl-ACP (n-C3:0ACP) + Coenzyme A  (cytoplasm)
   Genes: SAP1_RS29915 or SAP1_RS09690 or SAP1_RS12015 or SAP1_RS03555 or (SAP1_RS29910 and SAP1_RS29915 and SAP1_RS09690 and SAP1_RS12015 and SAP1_RS03555) or SCO0549 or SCO1267 or SCO1272

39. beta-ketoacyl-ACP synthase (2) (KAS15), EC 2.3.1.180
   H+ + Acetyl-CoA + Malonyl-[acyl-carrier protein] -> Coenzyme A + Acetoacetyl-ACP + CO2  (cytoplasm)
   Genes: SAP1_RS29915 or SAP1_RS09690 or SAP1_RS12015 or SAP1_RS03555 or (SAP1_RS29910 and SAP1_RS29915 and SAP1_RS09690 and SAP1_RS12015 and SAP1_RS03555) or SCO0549 or SCO1267 or SCO1272

40. Malonyl-ACP decarboxylase (MACPD), EC 2.3.1, 4.1.1.87
   Malonyl-[acyl-carrier protein] + H+ -> CO2 + Acetyl-ACP  (cytoplasm)
   Genes: SAP1_RS14805 or SAP1_RS12450 or SAP1_RS29905 or SAP1_RS18985 or SAP1_RS15360 or SAP1_RS12025

41. acyl-CoA dehydrogenase (butanoyl-CoA) (ACOAD1f), EC 1.3.3.6, 1.3.8.1, 1.3.8.7
   Flavin adenine dinucleotide oxidized + Butanoyl-CoA <-> Crotonoyl-CoA + Flavin adenine dinucleotide reduced  (cytoplasm)
   Genes: SAP1_RS10125 or SAP1_RS34075 or SAP1_RS07395 or SAP1_RS34005 or SAP1_RS35640 or SAP1_RS10125 or SAP1_RS20045 or SAP1_RS04105 or SAP1_RS06840 or SAP1_RS13430 or SAP1_RS27290 or SAP1_RS07235 or SAP1_RS33720 or SAP1_RS27315 or SAP1_RS34005 or SAP1_RS36710 or SAP1_RS25995

42. acyl-CoA dehydrogenase (octadecanoyl-CoA) (ACOAD8f)
   Stearoyl-CoA (n-C18:0CoA) + Flavin adenine dinucleotide oxidized <-> trans-Octadec-2-enoyl-CoA + Flavin adenine dinucleotide reduced  (cytoplasm)
   Genes: SAP1_RS10125 or SAP1_RS34075 or SAP1_RS07395 or SAP1_RS34005 or SAP1_RS35640 or SAP1_RS10125 or SAP1_RS20045 or SAP1_RS04105 or SAP1_RS06840 or SAP1_RS13430 or SAP1_RS27290 or SAP1_RS07235 or SAP1_RS33720 or SAP1_RS27315 or SAP1_RS34005 or SAP1_RS36710 or SAP1_RS25995

43. 3-cis-2-trans-enoyl-CoA isomerase (CTECOAI8), EC 5.3.3.8
   Octadecenoyl-CoA (n-C18:1CoA) <-> trans-Octadec-2-enoyl-CoA  (cytoplasm)
   Genes: SAP1_RS08920 or SAP1_RS22615 or SAP1_RS34750 or SAP1_RS11750 or SAP1_RS10095 or SAP1_RS14965

44. 3-hydroxyacyl-CoA dehydratase (3-hydroxyoctadecanoyl-CoA) (ECOAH8), EC 4.2.1.134, 4.2.1.17
   (S)-3-Hydroxyoctadecanoyl-CoA <-> H2O + trans-Octadec-2-enoyl-CoA  (cytoplasm)
   Genes: SAP1_RS08920 or SAP1_RS22615 or SAP1_RS34750 or SAP1_RS11750 or SAP1_RS10095 or SAP1_RS14965

45. 3-hydroxyacyl-CoA dehydrogenase (3-oxooctadecanoyl-CoA) (HACD8), EC 1.1.1.35
   3-Oxooctadecanoyl-CoA + H+ + Nicotinamide adenine dinucleotide - reduced <-> Nicotinamide adenine dinucleotide + (S)-3-Hydroxyoctadecanoyl-CoA  (cytoplasm)
   Genes: SAP1_RS08920 or SAP1_RS22615 or SAP1_RS34750 or SAP1_RS11750 or SAP1_RS10095 or SAP1_RS14965